A KEGG organism pathway
Organism: Stutzerimonas stutzeri 28a24 (Prokaryotes > Bacteria > other Gammaproteobacteria > Stutzerimonas)
Projected from a reference pathway through KEGG orthologs, so not all of it need apply to this organism.
Only part of this genome's gene assignments is listed here.

Reactions:
  trans-3-Hydroxycinnamate => trans-2,3-Dihydroxycinnamate. trans-3-Hydroxycinnamate + Oxygen + NADH + H+ <=> trans-2,3-Dihydroxycinnamate + H2O + NAD+ (R06787, EC 1.14.13.127). Catalysed by 3-(3-hydroxy-phenyl)propionate hydroxylase: CH92_04330.
  4-Hydroxy-2-oxopentanoate => Acetaldehyde. Acetaldehyde + Pyruvate <=> 4-Hydroxy-2-oxopentanoate (R00750, EC 4.1.3.39). Catalysed by 4-hydroxy 2-oxovalerate aldolase: CH92_19040.
  (3S)-3-Hydroxyadipyl-CoA => 3-Oxoadipyl-CoA. (3S)-3-Hydroxyadipyl-CoA + NAD+ <=> 3-Oxoadipyl-CoA + NADH + H+ (R06941, EC 1.1.1.157). Catalysed by 3-hydroxybutyryl-CoA dehydrogenase: CH92_02085.
  3-(3-Hydroxyphenyl)propanoic acid => 3-(2,3-Dihydroxyphenyl)propanoate. 3-(3-Hydroxyphenyl)propanoic acid + Oxygen + NADH + H+ <=> 3-(2,3-Dihydroxyphenyl)propanoate + H2O + NAD+ (R06786, EC 1.14.13.127). Catalysed by 3-(3-hydroxy-phenyl)propionate hydroxylase: CH92_04330.
  Phenylpyruvate <=> L-Phenylalanine. L-Phenylalanine + 2-Oxoglutarate <=> Phenylpyruvate + L-Glutamate (R00694, EC 2.6.1.1, 2.6.1.57, 2.6.1.9). Catalysed by aspartate aminotransferase: CH92_04075; histidinol-phosphate aminotransferase: CH92_08380, CH92_17065; aromatic-amino-acid transaminase: CH92_07530.
  Phenylpyruvate => 2-Hydroxyphenylacetate. Phenylpyruvate + Oxygen <=> 2-Hydroxyphenylacetate + CO2 (R01372, EC 1.13.11.27). Catalysed by 4-hydroxyphenylpyruvate dioxygenase: CH92_04040, CH92_09945.
  L-Phenylalanine => 2-Phenylacetamide. L-Phenylalanine + Oxygen <=> 2-Phenylacetamide + CO2 (R00698, EC 1.11.1.21). Catalysed by catalase-peroxidase: CH92_14685.
  L-Phenylalanine => L-Tyrosine. Tetrahydrobiopterin + L-Phenylalanine + Oxygen <=> Dihydrobiopterin + L-Tyrosine + H2O (R01795, EC 1.14.16.1). Catalysed by phenylalanine-4-hydroxylase: phhA (CH92_04085).

The pathway described above: Phenylalanine metabolism - Stutzerimonas stutzeri 28a24
KEGG pathway pstt00360
Class: Metabolism > Amino acid metabolism
